inosine-5'-phosphate biosynthesis I in Streptococcus mutans UA159
Subsystem of Generated by homology with MetaCyc database (JunGeng/Microbiota-D3), a genome-scale metabolic model of Streptococcus mutans UA159. It holds 5 reactions and 4 genes.

reaction | equation | compartment | EC | gene rule | PMID
IMPCYCLOHYDROLASE-RXN: inosine monophosphate cyclohydrolase;IMP cyclohydrolase | IMP + H2O ⇌ 5-formamido-1-(5-phospho-D-ribosyl)-imidazole-4-carboxamide | system | 3.5.4.10 | NP_720520.1 | -
AICARTRANSFORM-RXN: phosphoribosylaminoimidazolecarboxamide formyltransferase;AICAR transformylase;aminoimidazole carboxamide ribonucleotide formyltransferase | 5-amino-1-(5-phospho-D-ribosyl)imidazole-4-carboxamide + FORMYL-THF-GLU-N ⇌ 5-formamido-1-(5-phospho-D-ribosyl)-imidazole-4-carboxamide + H4PteGlun | system | 2.1.2.3 | NP_720520.1 | -
RXN0-743: N5-carboxyaminoimidazole ribonucleotide mutase | N5-carboxyaminoimidazole ribonucleotide → 5-amino-1-(5-phospho-D-ribosyl)imidazole-4-carboxylate | system | 5.4.99.18 | NP_720533.1 | 8117684
SAICARSYN-RXN: phosphoribosylaminoimidazole-succinocarboxamide synthase;phosphoribosylamidoimidazole-succinocarboxamide synthetase | ATP + L-aspartate + 5-amino-1-(5-phospho-D-ribosyl)imidazole-4-carboxylate → ADP + 5'-phosphoribosyl-4-(N-succinocarboxamide)-5-aminoimidazole + H+ + phosphate | system | 6.3.2.6 | NP_720512.1 | -
AICARSYN-RXN: adenylosuccinate lyase;SAICAR lyase;5'-phosphoribosyl-4-(N-succinocarboxamide)-5-aminoimidazole lyase | 5'-phosphoribosyl-4-(N-succinocarboxamide)-5-aminoimidazole ⇌ 5-amino-1-(5-phospho-D-ribosyl)imidazole-4-carboxamide + fumarate | system | 4.3.2.2 | NP_720541.1 | -